De Novo Triacylglycerol Biosynthesis TG(22:1(13Z)/18:0/22:6(4Z,7Z,10Z,13Z,16Z,19Z)) (PW157654)

Organism: Bos taurus
Category: Metabolic
Propagated by homology from PW024329

Summary
A triglyceride (TG, triacylglycerol, TAG, or triacylglyceride) is an ester derived from glycerol and three fatty acids. Triglycerides are the main constituents of body fat in humans and other animals, as well as vegetable fat. They are also present in the blood to enable the bidirectional transference of adipose fat and blood glucose from the liver, and are a major component of human skin oils. (Wikipedia) De novo biosynthesis of triglycerides is also known as the phosphatidic acid pathway, and it is mainly associated with the liver and adipose tissue. All membrane-localized enzymes are coloured dark green in the image. First, dihydroxyacetone phosphate (or glycerone phosphate) from glycolysis is used by the cytosolic enzyme glycerol-3-phosphate dehydrogenase [NAD(+)] to synthesize sn-glycerol 3-phosphate. Second, the mitochondrial outer membrane enzyme glycerol-3-phosphate acyltransferase esterifies an acyl-group to the sn-1 position of sn-glycerol 3-phosphate to form 1-acyl-sn-glycerol 3-phosphate (lysophosphatidic acid or LPA). The next three steps are localized to the endoplasmic reticulum membrane. The enzyme 1-acyl-sn-glycerol-3-phosphate acyltransferase converts LPA into phosphatidic acid (1,2-diacyl-sn-glycerol 3-phosphate) by esterifying an acyl-group to the sn-2 position of the glycerol backbone. Next, magnesium-dependent phosphatidate phosphatase catalyzes the conversion of phosphatidic acid into diacylglycerol. Last, the enzyme diacylglycerol O-acyltransferase synthesizes triacylglycerol from diacylglycerol and a fatty acyl-CoA.

Reactions among these elements
1. Dihydroxyacetone phosphate + NADH => Glycerol 3-phosphate + NAD; catalysed by Glycerol-3-phosphate dehydrogenase [NAD(+)], cytoplasmic (GPD1)
2. Erucoyl-CoA + Glycerol 3-phosphate => Coenzyme A + LysoPA(22:1(13Z)/0:0); catalysed by Glycerol-3-phosphate acyltransferase (GNPAT)
3. LysoPA(22:1(13Z)/0:0) + Stearoyl-CoA => Coenzyme A + PA(22:1(13Z)/18:0); catalysed by 1-Acyl-sn-glycerol-3-phosphate acyltransferase
4. PA(22:1(13Z)/18:0) + Water => DG(22:1(13Z)/18:0/0:0) + Phosphate; catalysed by Phosphatidate phosphatase
5. DG(22:1(13Z)/18:0/0:0) + Docosahexaenoyl-CoA => TG(22:1(13Z)/18:0/22:6(4Z,7Z,10Z,13Z,16Z,19Z)) + Coenzyme A; catalysed by Diacylglycerol O-acyltransferase

Proteins
Glycerol-3-phosphate dehydrogenase [NAD(+)], cytoplasmic (GPD1, Q5EA88)

Metabolites
Coenzyme A; DG(22:1(13Z)/18:0/0:0); Dihydroxyacetone phosphate; Docosahexaenoyl-CoA; Erucoyl-CoA; Glycerol 3-phosphate; Hydrogen Ion; LysoPA(22:1(13Z)/0:0); NAD; NADH; PA(22:1(13Z)/18:0); Phosphate; Stearoyl-CoA; TG(22:1(13Z)/18:0/22:6(4Z,7Z,10Z,13Z,16Z,19Z)); Water